model_Cauris2020 (icakin/Candidas): Sphingolipid metabolism
Organism: an organism or community that the file does not name
15 reactions and 30 genes.

1. C26-CoA + Phytosphingosine <=> CoA + Phytoceramide, EC 2.3.1.24
   C12144_Phytosphingosine + C12146_C26-CoA ⇌ C00010_CoA + C12145_Phytoceramide  (cytoplasmic)
   Genes: XP_025341830.1 or XP_025343808.1

2. Acyl-CoA + Sphingosine <=> CoA + N-Acylsphingosine, EC 2.3.1.291, 2.3.1.24
   C00040_Acyl-CoA + C00319_Sphingosine ⇌ C00010_CoA + C00195_N-Acylsphingosine  (cytoplasmic)
   Genes: XP_025339641.1 or XP_025341509.1 or XP_025341523.1 or XP_025342531.1 or XP_025342789.1 or XP_025344008.1 or XP_025344518.1

3. Acyl-CoA + Sphinganine <=> CoA + Dihydroceramide, EC 2.3.1.291, 2.3.1.24
   C00040_Acyl-CoA + C00836_Sphinganine ⇌ C00010_CoA + C12126_Dihydroceramide  (cytoplasmic)
   Genes: XP_025341830.1 or XP_025343808.1

4. Acyl-CoA + Sphingosyl-phosphocholine <=> CoA + Sphingomyelin, EC 2.3.1.24
   C00040_Acyl-CoA + C03640_Sphingosyl-phosphocholine ⇌ C00550_Sphingomyelin + C00010_CoA  (cytoplasmic)
   Genes: XP_025339641.1 or XP_025341509.1 or XP_025341523.1 or XP_025342531.1 or XP_025342789.1 or XP_025344008.1 or XP_025344518.1

5. Palmitoyl-CoA + L-Serine <=> 3-Dehydrosphinganine + CoA + CO2, EC 2.3.1.50
   C00065_L-Serine + C00154_Palmitoyl-CoA ⇌ C00010_CoA + C02934_3-Dehydrosphinganine + C00011  (cytoplasmic)
   Genes: XP_025342760.1

6. Sphinganine + NADP+ <=> 3-Dehydrosphinganine + NADPH + H+, EC 1.1.1.102
   C00006_NADP+ + C00836_Sphinganine ⇌ C00005_NADPH + C02934_3-Dehydrosphinganine + C00080_H+  (cytoplasmic)
   Genes: XP_025340061.1

7. Dihydroceramide + 2 Ferrocytochrome b5 + Oxygen + 2 H+ <=> N-Acylsphingosine + 2 Ferricytochrome b5 + 2 H2O, EC 1.14.19.17
   C00007_Oxygen + C12126_Dihydroceramide + 2 C00080_H+ + 2 C00999_Ferrocytochrome b5 ⇌ 2 C00996_Ferricytochrome b5 + C00195_N-Acylsphingosine + 2 C00001  (cytoplasmic)
   Genes: XP_025339651.1

8. Ceramide 1-phosphate + H2O <=> N-Acylsphingosine + Orthophosphate, EC 4.2.1.84
   C02960_Ceramide 1-phosphate + C00001 ⇌ C00009_Orthophosphate + C00195_N-Acylsphingosine  (cytoplasmic)
   Genes: XP_025340868.1 or XP_025341358.1 or XP_025344234.1

9. Sphingosine 1-phosphate + H2O <=> Sphingosine + Orthophosphate, EC 3.1.3.4
   C06124_Sphingosine 1-phosphate + C00001 ⇌ C00319_Sphingosine + C00009_Orthophosphate  (cytoplasmic)
   Genes: XP_025340854.1 or XP_025341539.1 or XP_025341834.1 or XP_025342582.1 or XP_025342652.1 or XP_025342725.1 or XP_025342994.1 or XP_025343016.1 or XP_025343521.1 or XP_025343755.1 or XP_025344313.1

10. Sphinganine 1-phosphate + H2O <=> Sphinganine + Orthophosphate, EC 3.1.3.4
   C01120_Sphinganine 1-phosphate + C00001 ⇌ C00009_Orthophosphate + C00836_Sphinganine  (cytoplasmic)
   Genes: XP_025339851.1

11. ATP + Sphinganine => ADP + Sphinganine 1-phosphate, EC 2.7.1.91
   C00002_ATP + C00836_Sphinganine → C00008_ADP + C01120_Sphinganine 1-phosphate  (cytoplasmic)
   Genes: XP_025342374.1

12. Sphinganine 1-phosphate <=> Ethanolamine phosphate + Hexadecanal, EC 4.1.2.27
   C01120_Sphinganine 1-phosphate ⇌ C00517_Hexadecanal + C00346_Ethanolamine phosphate  (cytoplasmic)
   Genes: XP_025343721.1

13. Sphingosine 1-phosphate <=> Ethanolamine phosphate + Hexadecenal, EC 4.1.2.27
   C06124_Sphingosine 1-phosphate ⇌ C06123_Hexadecenal + C00346_Ethanolamine phosphate  (cytoplasmic)
   Genes: XP_025343721.1

14. Sphingosine + ATP => Sphingosine 1-phosphate + ADP, EC 2.7.1.91
   C00319_Sphingosine + C00002_ATP → C00008_ADP + C06124_Sphingosine 1-phosphate  (cytoplasmic)
   Genes: XP_025342374.1

15. UDP-glucose + N-Acylsphingosine <=> UDP + Glucosylceramide, EC 2.4.1.80
   C00029_UDP-glucose + C00195_N-Acylsphingosine ⇌ C01190_Glucosylceramide + C00015_UDP  (cytoplasmic)
   Genes: XP_025342001.1